Pathway: Fatty acid degradation - Sphingobium sp. MI1205
KEGG pathway spmi00071
Organism: Sphingobium sp. MI1205 (Prokaryotes > Bacteria > Alphaproteobacteria > Sphingobium)
Projected from a reference pathway through KEGG orthologs, so not all of it need apply to this organism.
Class: Metabolism > Lipid metabolism

[beta-Oxidation (module M00087, complete in this genome)]
1) Palmitoyl-CoA => trans-Hexadec-2-enoyl-CoA. Palmitoyl-CoA + FAD <=> trans-Hexadec-2-enoyl-CoA + FADH2 (R01279, EC 1.3.8.7, 1.3.8.8). Catalysed by acyl-CoA dehydrogenase: K663_17676, K663_18166, K663_17271, K663_22193; long-chain-acyl-CoA dehydrogenase: K663_17236, K663_16065.
2) trans-Hexadec-2-enoyl-CoA <=> (S)-3-Hydroxyhexadecanoyl-CoA. (S)-3-Hydroxyhexadecanoyl-CoA <=> trans-Hexadec-2-enoyl-CoA + H2O (R04738, EC 4.2.1.17). Catalysed by enoyl-CoA hydratase: K663_09875, K663_17056, K663_20143; 3-hydroxyacyl-CoA dehydrogenase / enoyl-CoA hydratase / 3-hydroxybutyryl-CoA epimerase: K663_09905, K663_16070.
3) (S)-3-Hydroxyhexadecanoyl-CoA <=> 3-Oxopalmitoyl-CoA. (S)-3-Hydroxyhexadecanoyl-CoA + NAD+ <=> 3-Oxopalmitoyl-CoA + NADH + H+ (R04737, EC 1.1.1.35). Catalysed by 3-hydroxyacyl-CoA dehydrogenase / enoyl-CoA hydratase / 3-hydroxybutyryl-CoA epimerase: K663_09905, K663_16070.
4) 3-Oxopalmitoyl-CoA <=> Tetradecanoyl-CoA + Acetyl-CoA. Tetradecanoyl-CoA + Acetyl-CoA <=> CoA + 3-Oxopalmitoyl-CoA (R03991, EC 2.3.1.16). Catalysed by acetyl-CoA acyltransferase: K663_17266.
5) Tetradecanoyl-CoA => trans-Tetradec-2-enoyl-CoA. Tetradecanoyl-CoA + FAD <=> trans-Tetradec-2-enoyl-CoA + FADH2 (R03990, EC 1.3.8.7, 1.3.8.8). Catalysed by acyl-CoA dehydrogenase: K663_17676, K663_18166, K663_17271, K663_22193; long-chain-acyl-CoA dehydrogenase: K663_17236, K663_16065.
6) trans-Tetradec-2-enoyl-CoA <=> (S)-3-Hydroxytetradecanoyl-CoA. (S)-3-Hydroxytetradecanoyl-CoA <=> trans-Tetradec-2-enoyl-CoA + H2O (R04740, EC 4.2.1.17). Catalysed by enoyl-CoA hydratase: K663_09875, K663_17056, K663_20143; 3-hydroxyacyl-CoA dehydrogenase / enoyl-CoA hydratase / 3-hydroxybutyryl-CoA epimerase: K663_09905, K663_16070.
7) (S)-3-Hydroxytetradecanoyl-CoA <=> 3-Oxotetradecanoyl-CoA. (S)-3-Hydroxytetradecanoyl-CoA + NAD+ <=> 3-Oxotetradecanoyl-CoA + NADH (R04739, EC 1.1.1.35). Catalysed by 3-hydroxyacyl-CoA dehydrogenase / enoyl-CoA hydratase / 3-hydroxybutyryl-CoA epimerase: K663_09905, K663_16070.
8) 3-Oxotetradecanoyl-CoA <=> Lauroyl-CoA + Acetyl-CoA. Lauroyl-CoA + Acetyl-CoA <=> CoA + 3-Oxotetradecanoyl-CoA (R03858, EC 2.3.1.16). Catalysed by acetyl-CoA acyltransferase: K663_17266.
9) Lauroyl-CoA => 2-trans-Dodecenoyl-CoA. Lauroyl-CoA + FAD <=> 2-trans-Dodecenoyl-CoA + FADH2 (R03857, EC 1.3.8.7, 1.3.8.8). Catalysed by acyl-CoA dehydrogenase: K663_17676, K663_18166, K663_17271, K663_22193; long-chain-acyl-CoA dehydrogenase: K663_17236, K663_16065.
10) 2-trans-Dodecenoyl-CoA <=> (S)-3-Hydroxydodecanoyl-CoA. (S)-3-Hydroxydodecanoyl-CoA <=> 2-trans-Dodecenoyl-CoA + H2O (R04170, EC 4.2.1.17). Catalysed by enoyl-CoA hydratase: K663_09875, K663_17056, K663_20143; 3-hydroxyacyl-CoA dehydrogenase / enoyl-CoA hydratase / 3-hydroxybutyryl-CoA epimerase: K663_09905, K663_16070.
11) (S)-3-Hydroxydodecanoyl-CoA <=> 3-Oxododecanoyl-CoA. (S)-3-Hydroxydodecanoyl-CoA + NAD+ <=> 3-Oxododecanoyl-CoA + NADH + H+ (R04741, EC 1.1.1.35). Catalysed by 3-hydroxyacyl-CoA dehydrogenase / enoyl-CoA hydratase / 3-hydroxybutyryl-CoA epimerase: K663_09905, K663_16070.
12) 3-Oxododecanoyl-CoA <=> Decanoyl-CoA + Acetyl-CoA. Decanoyl-CoA + Acetyl-CoA <=> CoA + 3-Oxododecanoyl-CoA (R04742, EC 2.3.1.16). Catalysed by acetyl-CoA acyltransferase: K663_17266.
13) Decanoyl-CoA => trans-Dec-2-enoyl-CoA. Decanoyl-CoA + FAD <=> trans-Dec-2-enoyl-CoA + FADH2 (R04754, EC 1.3.8.7, 1.3.8.8). Catalysed by acyl-CoA dehydrogenase: K663_17676, K663_18166, K663_17271, K663_22193; long-chain-acyl-CoA dehydrogenase: K663_17236, K663_16065.
14) trans-Dec-2-enoyl-CoA <=> (S)-Hydroxydecanoyl-CoA. (S)-Hydroxydecanoyl-CoA <=> trans-Dec-2-enoyl-CoA + H2O (R04744, EC 4.2.1.17). Catalysed by enoyl-CoA hydratase: K663_09875, K663_17056, K663_20143; 3-hydroxyacyl-CoA dehydrogenase / enoyl-CoA hydratase / 3-hydroxybutyryl-CoA epimerase: K663_09905, K663_16070.
15) (S)-Hydroxydecanoyl-CoA <=> 3-Oxodecanoyl-CoA. Reaction R04743. No gene is listed for this step.
16) 3-Oxodecanoyl-CoA <=> Octanoyl-CoA + Acetyl-CoA. Octanoyl-CoA + Acetyl-CoA <=> CoA + 3-Oxodecanoyl-CoA (R03778, EC 2.3.1.16). Catalysed by acetyl-CoA acyltransferase: K663_17266.
17) Octanoyl-CoA => trans-Oct-2-enoyl-CoA. Octanoyl-CoA + FAD <=> trans-Oct-2-enoyl-CoA + FADH2 (R03777, EC 1.3.8.7, 1.3.8.8). Catalysed by acyl-CoA dehydrogenase: K663_17676, K663_18166, K663_17271, K663_22193; long-chain-acyl-CoA dehydrogenase: K663_17236, K663_16065.
18) trans-Oct-2-enoyl-CoA <=> (S)-3-Hydroxyoctanoyl-CoA. (S)-3-Hydroxyoctanoyl-CoA <=> trans-Oct-2-enoyl-CoA + H2O (R04746, EC 4.2.1.17). Catalysed by enoyl-CoA hydratase: K663_09875, K663_17056, K663_20143; 3-hydroxyacyl-CoA dehydrogenase / enoyl-CoA hydratase / 3-hydroxybutyryl-CoA epimerase: K663_09905, K663_16070.
19) (S)-3-Hydroxyoctanoyl-CoA <=> 3-Oxooctanoyl-CoA. (S)-3-Hydroxyoctanoyl-CoA + NAD+ <=> 3-Oxooctanoyl-CoA + NADH + H+ (R04745, EC 1.1.1.35). Catalysed by 3-hydroxyacyl-CoA dehydrogenase / enoyl-CoA hydratase / 3-hydroxybutyryl-CoA epimerase: K663_09905, K663_16070.
20) 3-Oxooctanoyl-CoA <=> Hexanoyl-CoA + Acetyl-CoA. Hexanoyl-CoA + Acetyl-CoA <=> CoA + 3-Oxooctanoyl-CoA (R04747, EC 2.3.1.16). Catalysed by acetyl-CoA acyltransferase: K663_17266.
21) Hexanoyl-CoA => trans-Hex-2-enoyl-CoA. Hexanoyl-CoA + FAD <=> trans-Hex-2-enoyl-CoA + FADH2 (R04751, EC 1.3.8.7, 1.3.8.8). Catalysed by acyl-CoA dehydrogenase: K663_17676, K663_18166, K663_17271, K663_22193; long-chain-acyl-CoA dehydrogenase: K663_17236, K663_16065.
22) trans-Hex-2-enoyl-CoA <=> (S)-Hydroxyhexanoyl-CoA. (S)-Hydroxyhexanoyl-CoA <=> trans-Hex-2-enoyl-CoA + H2O (R04749, EC 4.2.1.17). Catalysed by enoyl-CoA hydratase: K663_09875, K663_17056, K663_20143; 3-hydroxyacyl-CoA dehydrogenase / enoyl-CoA hydratase / 3-hydroxybutyryl-CoA epimerase: K663_09905, K663_16070.
23) (S)-Hydroxyhexanoyl-CoA <=> 3-Oxohexanoyl-CoA. (S)-Hydroxyhexanoyl-CoA + NAD+ <=> 3-Oxohexanoyl-CoA + NADH + H+ (R04748, EC 1.1.1.35). Catalysed by 3-hydroxyacyl-CoA dehydrogenase / enoyl-CoA hydratase / 3-hydroxybutyryl-CoA epimerase: K663_09905, K663_16070.
24) 3-Oxohexanoyl-CoA <=> Butanoyl-CoA + Acetyl-CoA. Acetyl-CoA + Butanoyl-CoA <=> CoA + 3-Oxohexanoyl-CoA (R01177, EC 2.3.1.16, 2.3.1.9). Catalysed by acetyl-CoA C-acetyltransferase: K663_08625, K663_07735, K663_09900, K663_03390, K663_17221, K663_17266, K663_16786, K663_16075, K663_20508, K663_19718.
25) Butanoyl-CoA => Crotonoyl-CoA. Butanoyl-CoA + FAD <=> FADH2 + Crotonoyl-CoA (R01175, EC 1.3.8.7). Catalysed by acyl-CoA dehydrogenase: K663_17676, K663_18166, K663_17271, K663_22193.
26) Crotonoyl-CoA <=> (S)-3-Hydroxybutanoyl-CoA. (S)-3-Hydroxybutanoyl-CoA <=> Crotonoyl-CoA + H2O (R03026, EC 4.2.1.17). Catalysed by enoyl-CoA hydratase: K663_09875, K663_17056, K663_20143; 3-hydroxyacyl-CoA dehydrogenase / enoyl-CoA hydratase / 3-hydroxybutyryl-CoA epimerase: K663_09905, K663_16070.
27) (S)-3-Hydroxybutanoyl-CoA <=> Acetoacetyl-CoA. (S)-3-Hydroxybutanoyl-CoA + NAD+ <=> Acetoacetyl-CoA + NADH + H+ (R01975, EC 1.1.1.35). Catalysed by 3-hydroxyacyl-CoA dehydrogenase / enoyl-CoA hydratase / 3-hydroxybutyryl-CoA epimerase: K663_09905, K663_16070.
28) Acetoacetyl-CoA <=> Acetyl-CoA. 2 Acetyl-CoA <=> CoA + Acetoacetyl-CoA (R00238, EC 2.3.1.16, 2.3.1.9). Catalysed by acetyl-CoA C-acetyltransferase: K663_08625, K663_07735, K663_09900, K663_03390, K663_17221, K663_17266, K663_16786, K663_16075, K663_20508, K663_19718.

[Further reactions]
- Hexadecanoic acid <=> Palmitoyl-CoA. ATP + Hexadecanoic acid + CoA <=> AMP + Palmitoyl-CoA + Diphosphate (R01280, EC 6.2.1.3). Catalysed by long-chain-fatty-acid---CoA ligase: K663_11215, K663_15810, K663_17431.
- (S)-3-Hydroxybutanoyl-CoA <=> (R)-3-Hydroxybutanoyl-CoA (R03276, EC 5.1.2.3). Catalysed by 3-hydroxyacyl-CoA dehydrogenase / enoyl-CoA hydratase / 3-hydroxybutyryl-CoA epimerase: K663_09905, K663_16070.
- Acyl-carrier protein + Long-chain fatty acid <=> Long-chain acyl-[acyl-carrier protein]. ATP + Long-chain fatty acid + Acyl-carrier protein <=> AMP + Diphosphate + Long-chain acyl-[acyl-carrier protein] (R01406, EC 6.2.1.20). Catalysed by acyl-[acyl-carrier-protein]-phospholipid O-acyltransferase / long-chain-fatty-acid--[acyl-carrier-protein] ligase: K663_18556.
- Primary alcohol <=> Aldehyde. Primary alcohol + NAD+ <=> Aldehyde + NADH + H+ (R00623, EC 1.1.1.1). Catalysed by S-(hydroxymethyl)glutathione dehydrogenase / alcohol dehydrogenase: K663_00335; alcohol dehydrogenase, propanol-preferring: K663_04995, K663_08735, K663_19388.
- Aldehyde <=> Fatty acid. Aldehyde + NAD+ + H2O <=> Fatty acid + NADH + H+ (R00631, EC 1.2.1.3). Catalysed by aldehyde dehydrogenase (NAD+): K663_05895.
- Oxidized rubredoxin => Reduced rubredoxin. 2 Reduced rubredoxin + NAD+ + H+ <=> 2 Oxidized rubredoxin + NADH (R02000, EC 1.18.1.3). Catalysed by 3-phenylpropionate/trans-cinnamate dioxygenase ferredoxin reductase component: K663_06390.

[Modules complete in this genome]
- beta-Oxidation, acyl-CoA synthesis (M00086)
- beta-Oxidation (M00087)
